Amino sugar and nucleotide sugar metabolism in Lyngbya aestuarii
Subsystem of Lyngbya_aestuarii_BL_J01_net_KBase_model (jackmeersman/ComputationalBiologyResearch), a genome-scale metabolic model of Lyngbya aestuarii. It holds 15 reactions and 20 genes.
The model file names no subsystems; reactions are grouped by the subsystem or pathway that their identifiers have in BiGG, VMH, KEGG or MetaCyc, so a group may be only a fragment of its pathway.

reaction | equation | compartment | EC | gene rule | PMID
rxn00827_c0: CTP N acetylneuraminate cytidylyltransferase | CTP + Neu5Ac → PPi + H+ + CMP-N-acetylneuraminate | cytosol_0 | 2.7.7.43 | kb|g.210635.CDS.5401 or kb|g.210635.CDS.3674 | -
rxn02975_c0: CDP-3,6-dideoxy-D-glucose 2-epimerase | CDPparatose ⇌ CDPtyvelose | cytosol_0 | 5.1.3.10 | kb|g.210635.CDS.5553 | -
rxn01484_c0: N-Acetyl-D-glucosamine-6-phosphate amidohydrolase | H2O + N-Acetyl-D-glucosamine 6-phosphate ⇌ Acetate + D-Glucosamine phosphate | cytosol_0 | 3.5.1.25 | kb|g.210635.CDS.3404 | -
rxn00552_c0: D glucosamine 6 phosphate aminohydrolase ketol isomerizing | H2O + D-Glucosamine phosphate → NH3 + D-fructose-6-phosphate | cytosol_0 | 3.5.99.6 | kb|g.210635.CDS.5371 | -
rxn01485_c0: D-Glucosamine 1-phosphate 1,6-phosphomutase | D-Glucosamine1-phosphate ⇌ D-Glucosamine phosphate | cytosol_0 | 5.4.2.10 | kb|g.210635.CDS.602 or kb|g.210635.CDS.90 or kb|g.210635.CDS.222 | -
rxn01506_c0: N-Acetyl-D-glucosamine 6-phosphate 2-epimerase | N-Acetyl-D-glucosamine 6-phosphate ⇌ N-Acetylmannosamine 6-phosphate | cytosol_0 | 5.1.3.9 | kb|g.210635.CDS.1268 or kb|g.210635.CDS.1021 | -
rxn02285_c0: UDP-N-acetylmuramate:NADP+ oxidoreductase | NADP + UDP-MurNAc ⇌ NADPH + H+ + UDP-N-acetylglucosamine enolpyruvate | cytosol_0 | 1.1.1.158, 1.3.1.98 | kb|g.210635.CDS.4776 | -
rxn00461_c0: Phosphoenolpyruvate UDP N acetyl D glucosamine 1 carboxyvinyl transferase | UDP-N-acetylglucosamine + Phosphoenolpyruvate ⇌ Phosphate + UDP-N-acetylglucosamine enolpyruvate | cytosol_0 | 2.5.1.7 | kb|g.210635.CDS.4755 | -
rxn00016_c0: chitobiose N acetylglucosaminohydrolase | H2O + Chitobiose → 2 N-Acetyl-D-glucosamine | cytosol_0 | 3.2.1.52 | kb|g.210635.CDS.1875 or kb|g.210635.CDS.1649 | -
rxn03638_c0: Acetyl-CoA:D-glucosamine-1-phosphate N-acetyltransferase | Acetyl-CoA + D-Glucosamine1-phosphate → CoA + H+ + N-Acetyl-D-glucosamine1-phosphate | cytosol_0 | 2.3.1.157 | (kb|g.210635.CDS.1267) and (kb|g.210635.CDS.1267) | -
rxn00293_c0: UTP:N-acetyl-alpha-D-glucosamine-1-phosphate uridylyltransferase | UTP + N-Acetyl-D-glucosamine1-phosphate ⇌ PPi + UDP-N-acetylglucosamine | cytosol_0 | 2.7.7.23 | ((kb|g.210635.CDS.1267) and (kb|g.210635.CDS.1267)) or ((kb|g.210635.CDS.2170)) | -
rxn00292_c0: UDP-N-acetyl-D-glucosamine 2-epimerase | H2O + UDP-N-acetylglucosamine → UDP + N-Acetyl-D-mannosamine | cytosol_0 | 3.2.1.183, 5.1.3.14 | kb|g.210635.CDS.5553 | -
rxn00295_c0: UDP-N-acetyl-D-glucosamine 4-epimerase | UDP-N-acetylglucosamine ⇌ UDP-N-acetyl-D-galactosamine | cytosol_0 | 5.1.3.2, 5.1.3.7 | kb|g.210635.CDS.3016 or kb|g.210635.CDS.3113 or kb|g.210635.CDS.3792 | -
rxn00297_c0: UDP-N-acetyl-D-glucosamine 2-epimerase | UDP-N-acetylglucosamine ⇌ UDP-N-acetyl-D-mannosamine | cytosol_0 | 5.1.3.14 | kb|g.210635.CDS.5553 | -
rxn01455_c0: ATP:D-galacturonate 1-phosphotransferase | ATP + D-Galacturonate ⇌ ADP + H+ + D-Galacturonate 1-phosphate | cytosol_0 | 2.7.1.44 | kb|g.210635.CDS.27 | -